Path2Models BMID000000141816: Tryptophan metabolism
Organism: Streptococcus suis (strain P1/7)
6 reactions and 8 genes.
The model assigns no subsystems; reactions are grouped by the KEGG pathway of their KEGG reaction, so a group may be only a fragment of its pathway. Arrows are two-way because the pipeline did not curate directions.

- CoA + acetoacetyl-CoA(4-) ⇌ 2 acetyl-CoA(4-) in the intracellular. Acetyl-CoA:acetyl-CoA C-acetyltransferase (EC 2.3.1.16, 2.3.1.9), encoded by SSU1452.
- H2O + indole-3-acetamide ⇌ NH4(+) + indole-3-acetate in the intracellular. Indole-3-acetamide amidohydrolase (EC 3.5.1.4), encoded by SSU0283 or MetaCyc_GJDS_39_MONOMER or MetaCyc_GJDS_319_MONOMER or MetaCyc_GJDS_1906_MONOMER.
- H2O + crotonoyl-CoA(4-) ⇌ (S)-3-hydroxybutanoyl-CoA(4-) in the intracellular. (S)-3-Hydroxybutanoyl-CoA hydro-lyase (EC 4.2.1.-, 4.2.1.116, 4.2.1.17, 4.2.1.55), encoded by MetaCyc_GJDS_1659_MONOMER.
- H2O + quinolinate(2-) ⇌ cis,cis-2-amino-3-(3-oxoprop-1-enyl)but-2-enedioate in the intracellular. R04293, no gene assigned.
- 2-oxoglutarate + L-tryptophan zwitterion ⇌ 3-(indol-3-yl)pyruvate + L-glutamate in the intracellular. L-Tryptophan:2-oxoglutarate aminotransferase (EC 2.6.1.27), encoded by MetaCyc_GJDS_41_MONOMER.
- H(+) + NADH(2-) + 3-(indol-3-yl)pyruvate ⇌ 3-(indol-3-yl)lactate + NAD(+) in the intracellular. Indolelactate:NAD+ oxidoreductase (EC 1.1.1.110), encoded by MetaCyc_GJDS_1653_MONOMER.

Genes: SSU1452, SSU0283, MetaCyc_GJDS_39_MONOMER, MetaCyc_GJDS_319_MONOMER, MetaCyc_GJDS_1906_MONOMER, MetaCyc_GJDS_1659_MONOMER, MetaCyc_GJDS_41_MONOMER, MetaCyc_GJDS_1653_MONOMER